One subsystem of AGORA2 Citrobacter freundii GTC 09629, a genome-scale metabolic model of Citrobacter freundii GTC 09629, version 2.01: 17 reactions and 34 genes.

1. 5-Hydroxy-L-Tryptophan Decarboxy-Lyase, EC 4.1.1.28
   5-hydroxy-L-tryptophan + H+ -> CO2 + Serotonin  (cytosol)
   Genes: H922_RS10725 or WP_003028845.1

2. 5-Hydroxykynurenamine Decarboxy-Lyase, EC 4.1.1.28
   5-hydroxykynurenine + H+ -> 5-Hydroxykynurenamine + CO2  (cytosol)
   Genes: H922_RS10725 or WP_003028845.1

3. Acetyl Coenzyme A C-Acetyltransferase, EC 2.3.1.9
   2 Acetyl-CoA <-> Acetoacetyl-CoA + CoA  (cytosol)
   Genes: (H922_RS21490 or H922_RS23675 or H922_RS09500 or WP_003028183.1 or fadA [WP_003017858.1] or H922_RS11485) or (WP_003030835.1 or WP_003020025.1 or JMV71_RS04380 [WP_003033912.1] or H922_RS07695 or H922_RS09500 or H922_RS04935 or H922_RS21490 or H922_RS23675 or WP_003029792.1 or H922_RS11485)

4. anthranilate synthase, EC 4.1.3.27
   chorismate + L-glutamine -> anthranilate + L-glutamate + H+ + Pyruvate  (cytosol)
   Genes: 1297584.3.631_1.peg or 1297584.3.632_2_5.peg

5. anthranilate phosphoribosyltransferase, EC 2.4.2.18
   anthranilate + 5-Phospho-alpha-D-ribose 1-diphosphate -> Diphosphate + N-(5-Phospho-D-ribosyl)anthranilate  (cytosol)
   Genes: 1297584.3.632_2_5.peg

6. phosphoribosylanthranilate isomerase, EC 5.3.1.24
   N-(5-Phospho-D-ribosyl)anthranilate <-> 1-(2-Carboxyphenylamino)-1-deoxy-D-ribulose 5-phosphate  (cytosol)
   Genes: 1297584.3.633_9_6.peg

7. indole-3-glycerol-phosphate synthase, EC 4.1.1.48
   1-(2-Carboxyphenylamino)-1-deoxy-D-ribulose 5-phosphate + H+ -> C-(3-Indolyl)-glycerol 3-phosphate + CO2 + H2O  (cytosol)
   Genes: 1297584.3.633_9_6.peg

8. tryptophan synthase (indoleglycerol phosphate), EC 4.2.1.20
   C-(3-Indolyl)-glycerol 3-phosphate + L-serine -> Glyceraldehyde 3-phosphate + H2O + L-tryptophan  (cytosol)
   Genes: 1297584.3.634_11.peg or 1297584.3.635_10.peg

9. (1S,2R)-1-C-(indol-3-yl)glycerol 3-phosphate, EC 4.2.1.20
   C-(3-Indolyl)-glycerol 3-phosphate <-> Glyceraldehyde 3-phosphate + Indole  (cytosol)
   Genes: (H922_RS20570 and H922_RS20565) or H922_RS19640

10. tryptophan synthase (indole), EC 4.2.1.122, 4.2.1.20
   Indole + L-serine -> H2O + L-tryptophan  (cytosol)
   Genes: (H922_RS20570 and H922_RS20565) or H922_RS19640

11. L-Tryptophan Decarboxy-Lyase, EC 4.1.1.28
   H+ + L-tryptophan -> CO2 + Tryptamine  (cytosol)
   Genes: H922_RS10725 or WP_003028845.1

12. Tryptophanase (L-tryptophan) irreversible
   H2O + L-tryptophan -> Indole + Ammonium + Pyruvate  (cytosol)
   Genes: H922_RS06690

13. anthranilate synthase 2, EC 4.1.3.27
   chorismate + Ammonium -> anthranilate + H2O + H+ + Pyruvate  (cytosol)
   Genes: (H922_RS20585 and H922_RS20580) or (H922_RS19810 or prpB [WP_003021316.1])

14. 5-(2-Formylethyl)-4,6-dihydroxypicolinate: NADP+ Oxidoreductase
   5-(beta-Formylethyl)-4,6-dihydroxypicolinate + H2O + NADP+ <-> 5-(beta-Carboxyethyl)-4,6-dihydroxypicolinate + 2 H+ + NADPH  (cytosol)
   Genes: WP_003023482.1 or WP_003028144.1 or H922_RS17235

15. 5-(2-Formylethyl)-4,6-dihydroxypicolinate: NAD+ Oxidoreductase
   5-(beta-Formylethyl)-4,6-dihydroxypicolinate + H2O + NAD+ <-> 5-(beta-Carboxyethyl)-4,6-dihydroxypicolinate + 2 H+ + NADH  (cytosol)
   Genes: WP_003028144.1 or WP_003023482.1 or H922_RS17235

16. Catalase, EC 1.11.1.6
   2 3-hydroxyanthranilate + 4 O2 -> Cinnavalininate + 2 Hydrogen peroxide + 4 H+ + 2 superoxide  (cytosol)
   Genes: H922_RS24300 or H922_RS10750 or H922_RS25185

17. Picolinic Acid Decarboxylase, EC 4.1.1.45
   cis,cis-2-amino-3-(3-oxoprop-1-enyl)but-2-enedioate + H+ -> 2-aminomuconate 6-semialdehyde(1-) + CO2  (cytosol)
   Genes: pckA [WP_003023529.1]

Subsystem: Tryptophan metabolism